AGORA2 Streptococcus sanguinis SK1059: Vitamin A metabolism
Organism: Streptococcus sanguinis SK1059
4 reactions and 8 genes.

- NAD+ + All-trans-Retinol <-> H+ + NADH + All-trans-Retinal in the cytosol. Retinol Dehydrogenase (All-Trans) (EC 1.1.1.1, 1.1.1.105), encoded by HMPREF9396_RS08620 or HMPREF9396_RS06445 or HMPREF9396_RS04570 or WP_002896393.1 or HMPREF9396_RS09265. Rhea 21287; KEGG R02124; MetaNetX MNXR103439.
- All-trans-Retinol <-> 11-cis-retinol in the cytosol. Retinol Isomerase (11-Cis) (EC 5.2.1.7), encoded by tpiA. MetaNetX MNXR104002.
- Palmitoyl-CoA (n-C16:0CoA) + 11-cis-retinol <-> 11-Cis-Retinyl-Palmitate + CoA in the cytosol. Long-Chain-Alcohol O-Fatty-Acyltransferase (EC 2.3.1.75, 2.3.1.76, 2.3.1.135), encoded by WP_002902946.1 or HMPREF9396_RS03190. KEGG R08381.
- Acyl coenzyme A + All-trans-Retinol <-> Retinyl Ester + CoA + H+ in the cytosol. Acyl-CoA:retinol O-acyltransferase, encoded by HMPREF9396_RS03190 or WP_002902946.1.